Cholesterol metabolism in Staphylococcus aureus M0150
Subsystem of AGORA2 Staphylococcus aureus M0150, a genome-scale metabolic model of Staphylococcus aureus M0150, version 2.01. It holds 6 reactions and 5 genes.

1. Dimethylallyltranstransferase (DMATT), EC 2.5.1.1
   Dimethylallyl diphosphate + Isopentenyl diphosphate => Geranyl diphosphate + Diphosphate  (cytosol)
   Genes: SWS_RS16055 and unknown genes
   Rhea 22411; KEGG R01658; MetaNetX MNXR97512

2. Geranyltranstransferase (GRTT), EC 2.5.1.10
   Geranyl diphosphate + Isopentenyl diphosphate => Farnesyl diphosphate + Diphosphate  (cytosol)
   Genes: unknown gene and SWS_RS16055 and unknown genes
   Rhea 19364; KEGG R02003; MetaNetX MNXR99634

3. farnesyl-diphosphate:farnesyl-diphosphate farnesyltransferase (4,4-diapophytoene forming) (FRDPFT)
   2 Farnesyl diphosphate => Dehydrosqualene + 2 Diphosphate  (cytosol)
   Genes: SWS_RS07495
   MetaNetX MNXR67183

4. Farnesyltranstransferase (FRTT), EC 2.5.1.29
   Farnesyl diphosphate + Isopentenyl diphosphate => 2-trans,6-trans,10-trans-geranylgeranyl diphosphate(3-) + Diphosphate  (cytosol)
   Genes: SWS_RS15540 or SWS_RS15550
   MetaNetX MNXR55435

5. Farnesyltranstransferase (Trans, Trans, Cis-Geranylgeranyl Diphosphate-Generating) (FT), EC 2.5.1.-
   Farnesyl diphosphate + Isopentenyl diphosphate => Diphosphate + trans,trans,cis-Geranylgeranyl diphosphate  (cytosol)
   Genes: SWS_RS14515
   MetaNetX MNXR99666

6. (R)-Mevalonate:NADP+ Oxidoreductase (Coa Acylating) (r0488), EC 1.1.1.34
   CoA + (R)-mevalonate + 2 NADP+ <=> 2 H+ + Hydroxymethylglutaryl-CoA + 2 NADPH  (cytosol)
   MetaNetX MNXR2981

Genes: SWS_RS16055, SWS_RS07495, SWS_RS15540, SWS_RS15550, SWS_RS14515